SRR9220552.asm1 (Gibbons-Lab/2021_microbiome_course_data): Energy Production and Conversion
Organism: an organism or community that the file does not name
3 reactions and 1 gene.
The model file names no subsystems; reactions are grouped by the subsystem or pathway that their identifiers have in BiGG, VMH, KEGG or MetaCyc, so a group may be only a fragment of its pathway.

1. Acetolactate synthase (ACLS_a), EC 2.2.1.6
   H+ + Pyruvate + Thiamine diphosphate => CO2 + Hydroxy ethyl Thiamin diphosphate  (cytosol)

2. FADH2 dehydrogenase (menaquinone 7 as acceptor) (FADH2D)
   FADH2 + Menaquinone 7 => FAD + Menaquinol 7  (cytosol)

3. Glyceraldehyde-3-phosphate dehydrogenase (GAPD_1)
   Glyceraldehyde 3-phosphate + NAD+ + Phosphate => 3-Phospho-D-glyceroyl phosphate + NADH + H+  (cytosol)
   Genes: k141_33_1138